Transport, Inner Membrane in Rickettsia akari str. Hartford
Subsystem of KBase model GCF_000018205.1, a genome-scale metabolic model of Rickettsia akari str. Hartford. It holds 4 reactions and 2 genes.
The model file names no subsystems; reactions are grouped by the subsystem or pathway that their identifiers have in BiGG, VMH, KEGG or MetaCyc, so a group may be only a fragment of its pathway.

reaction | equation | compartment | EC | gene rule | PMID
Na+/glutamate symport | L-Glutamate [extracellular space] + Na+ [extracellular space] <=> L-Glutamate [cytosol] + Na+ [cytosol] | several | - | A1C_RS01155 | -
ATP phosphohydrolase (polar-amino-acid-importing) | H2O [cytosol] + ATP [cytosol] + L-Glutamine [extracellular space] => ADP [cytosol] + Phosphate [cytosol] + L-Glutamine [cytosol] + H+ [cytosol] | several | 3.6.3.21, 7.4.2.1 | A1C_RS06000 | -
D-glucose transport via PEP:Pyr PTS | D-Glucose [extracellular space] + Phosphoenolpyruvate [cytosol] => Pyruvate [cytosol] + D-glucose-6-phosphate [cytosol] | several | - | - | -
manganese transport in via proton symport | Mn2+ [extracellular space] + H+ [extracellular space] => Mn2+ [cytosol] + H+ [cytosol] | several | 2.A.55.-.- | - | -

Genes: A1C_RS01155, A1C_RS06000